KBase model GCF_001444405.1: Vitamin B6 metabolism
Organism: Pseudoalteromonas phenolica
9 reactions and 10 genes.
The model file names no subsystems; reactions are grouped by the subsystem or pathway that their identifiers have in BiGG, VMH, KEGG or MetaCyc, so a group may be only a fragment of its pathway.

1. pyridoxine 5'-phosphate synthase (rxn04070_c0), EC 2.6.99.2
   1-deoxy-D-xylulose5-phosphate + 3-Amino-2-oxopropyl phosphate => 2 H2O + Phosphate + H+ + Pyridoxine phosphate  (cytosol)
   Genes: PP2015_RS09885
   KEGG R05838

2. Pyridoxine 5-phosphate:oxygen oxidoreductase (deaminating) (rxn00209_c0), EC 1.4.3.5
   O2 + Pyridoxine phosphate => Pyridoxal phosphate + H2O2  (cytosol)
   Genes: PP2015_RS12580 and PP2015_RS18775
   KEGG R00278

3. D-erythrose 4-phosphate:NAD+ oxidoreductase (rxn01331_c0), EC 1.2.1.72
   H2O + NAD + D-Erythrose4-phosphate => NADH + 2 H+ + 4-Phosphoerythronate  (cytosol)
   Genes: (PP2015_RS08705 and PP2015_RS06495) or PP2015_RS02755
   KEGG R01825

4. 4-phospho-D-erythronate:NAD+ 2-oxidoreductase (rxn02939_c0), EC 1.1.1.290
   NAD + 4-Phosphoerythronate <=> NADH + H+ + 2-Oxo-3-hydroxy-4-phosphobutanoate  (cytosol)
   Genes: PP2015_RS10530
   KEGG R04210

5. O-Phospho-4-hydroxy-L-threonine:2-oxoglutarate aminotransferase (rxn03445_c0), EC 2.6.1.52
   2-Oxoglutarate + 4-(Phosphonooxy)-threonine <=> L-Glutamate + 2-Oxo-3-hydroxy-4-phosphobutanoate  (cytosol)
   Genes: PP2015_RS07750
   KEGG R05085

6. Pyridoxamine-5'-phosphate:oxygen oxidoreductase (deaminating) (rxn00208_c0), EC 1.4.3.5
   H2O + O2 + Pyridoxamine phosphate => NH3 + Pyridoxal phosphate + H2O2  (cytosol)
   Genes: PP2015_RS18775 and PP2015_RS12580
   KEGG R00277

7. NAD-dependent threonine 4-phosphate dehydrogenase (rxn03951_c0), EC 1.1.1.262
   NAD + 4-(Phosphonooxy)-threonine <=> NADH + H+ + 2-Amino-3-oxo-4-phosphonooxybutyrate  (cytosol)
   Genes: PP2015_RS05040
   KEGG R05681

8. O-Phospho-4-hydroxy-L-threonine phospho-lyase (adding water) (rxn03446_c0), EC 4.2.3.1
   H2O + 4-(Phosphonooxy)-threonine => Phosphate + 4-Hydroxy-L-threonine  (cytosol)
   Genes: PP2015_RS13740
   KEGG R05086

9. Pyridoxal 5-phosphate synthase (rxn05144_c0)
   L-Glutamine + Glyceraldehyde3-phosphate + D-Ribulose5-phosphate => 3 H2O + Phosphate + Pyridoxal phosphate + L-Glutamate + H+  (cytosol)